Transport, extracellular in Paraprevotella clara YIT 11840
Subsystem of AGORA 1.03 Paraprevotella clara YIT 11840, a genome-scale metabolic model of Paraprevotella clara YIT 11840. It holds 99 reactions and 35 genes.

1. meso-2,6-Diaminoheptanedioate transport via proton symport, reversible
   meso-2,6-Diaminoheptanedioate [extracellular space] + H+ [extracellular space] <=> meso-2,6-Diaminoheptanedioate [cytosol] + H+ [cytosol]

2. 2-Oxobutanoate transport via proton symport, reversible
   2-Oxobutanoate [extracellular space] + H+ [extracellular space] <=> 2-Oxobutanoate [cytosol] + H+ [cytosol]

3. 4-aminobenzoic acid transport via proton symport
   4-Aminobenzoate [extracellular space] + H+ [extracellular space] => 4-Aminobenzoate [cytosol] + H+ [cytosol]

4. 4-Hydroxybenzoate transport via proton symport
   4-hydroxybenzoate [extracellular space] + H+ [extracellular space] <=> 4-hydroxybenzoate [cytosol] + H+ [cytosol]

5. Acetaldehyde Reversible Transport
   acetaldehyde [extracellular space] <=> acetaldehyde [cytosol]

6. Acetate Reversible Transport via Proton Symport
   acetate [extracellular space] + H+ [extracellular space] <=> acetate [cytosol] + H+ [cytosol]

7. adenine transport in via proton symport, reversible
   Adenine [extracellular space] + H+ [extracellular space] <=> Adenine [cytosol] + H+ [cytosol]

8. Adenosine Transport Cnt3
   Adenosine [extracellular space] + H+ [extracellular space] <=> Adenosine [cytosol] + H+ [cytosol]
   Genes: g.27713.CDS.2793

9. Adenosylcobalamin transport via ABC system
   Adenosylcobalamin [extracellular space] + ATP [cytosol] + H2O [cytosol] => Adenosylcobalamin [cytosol] + ADP [cytosol] + H+ [cytosol] + phosphate [cytosol]
   Genes: unknown gene and g.27713.CDS.712 and g.27713.CDS.532

10. L-Alanine Reversible Transport via Proton Symport
   L-alanine [extracellular space] + H+ [extracellular space] <=> L-alanine [cytosol] + H+ [cytosol]

11. AMP transport in via proton symport, irreversible
   AMP [extracellular space] + H+ [extracellular space] => AMP [cytosol] + H+ [cytosol]

12. L-arabinose transport via ABC system, EC 3.6.3.17
   L-arabinose [extracellular space] + ATP [cytosol] + H2O [cytosol] => ADP [cytosol] + L-arabinose [cytosol] + H+ [cytosol] + phosphate [cytosol]

13. L-arabinose transport via proton symport
   L-arabinose [extracellular space] + H+ [extracellular space] <=> L-arabinose [cytosol] + H+ [cytosol]
   Genes: g.27713.CDS.1789

14. L-asparagine reversible transport via proton symport
   L-asparagine [extracellular space] + H+ [extracellular space] <=> L-asparagine [cytosol] + H+ [cytosol]

15. L-aspartate reversible transport via proton symport
   L-aspartate(1-) [extracellular space] + H+ [extracellular space] <=> L-aspartate(1-) [cytosol] + H+ [cytosol]

16. Calcium transport via proton antiport, irreversible
   calcium(2+) [extracellular space] + H+ [cytosol] => calcium(2+) [cytosol] + H+ [extracellular space]
   Genes: unknown gene

17. Cob(1)alamin transport via ABC system, EC 3.6.3.33
   ATP [cytosol] + Cob(I)alamin [extracellular space] + H2O [cytosol] => ADP [cytosol] + Cob(I)alamin [cytosol] + H+ [cytosol] + phosphate [cytosol]
   Genes: g.27713.CDS.532 and unknown gene and g.27713.CDS.712 and unknown gene

18. Cob(II)alamin transport via ABC system
   ATP [cytosol] + Cob(II)alamin [extracellular space] + H2O [cytosol] => ADP [cytosol] + Cob(II)alamin [cytosol] + H+ [cytosol] + phosphate [cytosol]
   Genes: unknown gene and g.27713.CDS.712 and g.27713.CDS.532

19. cadmium transport out via ABC system, EC 3.6.3.3, 3.6.3.46
   ATP [cytosol] + Cadmium [cytosol] + H2O [cytosol] => ADP [cytosol] + Cadmium [extracellular space] + H+ [cytosol] + phosphate [cytosol]
   Genes: g.27713.CDS.862 or g.27713.CDS.3286

20. Cys-Gly Transport in via Proton Symport
   L-cysteinylglycine [extracellular space] + 2 H+ [extracellular space] => L-cysteinylglycine [cytosol] + 2 H+ [cytosol]

21. chorismate transport in/out via proton symport
   chorismate [extracellular space] + H+ [extracellular space] <=> chorismate [cytosol] + H+ [cytosol]

22. CO2 Transporter via Diffusion
   CO2 [extracellular space] <=> CO2 [cytosol]
   Genes: unknown gene

23. chromate transport out via proton antiport
   chromate [cytosol] + H+ [extracellular space] <=> chromate [extracellular space] + H+ [cytosol]
   Genes: g.27713.CDS.1379 or g.27713.CDS.1918

24. cytosine transport in via proton symport
   cytosine [extracellular space] + H+ [extracellular space] => cytosine [cytosol] + H+ [cytosol]

25. Cytidine Transport in via Proton Symport, Reversible
   Cytidine [extracellular space] + H+ [extracellular space] <=> Cytidine [cytosol] + H+ [cytosol]
   Genes: g.27713.CDS.2793

26. Cobalt transport via ABC system
   ATP [cytosol] + Co2+ [extracellular space] + H2O [cytosol] => ADP [cytosol] + Co2+ [cytosol] + H+ [cytosol] + phosphate [cytosol]

27. deoxyadenosine transport in via proton symport reversible
   2-deoxyadenosine [extracellular space] + H+ [extracellular space] <=> 2-deoxyadenosine [cytosol] + H+ [cytosol]
   Genes: unknown gene and g.27713.CDS.2793

28. deoxycytidine transport in via proton symport reversible
   Deoxycytidine [extracellular space] + H+ [extracellular space] <=> Deoxycytidine [cytosol] + H+ [cytosol]
   Genes: g.27713.CDS.2793

29. deoxyguanosine transport in via proton symport
   Deoxyguanosine [extracellular space] + H+ [extracellular space] => Deoxyguanosine [cytosol] + H+ [cytosol]
   Genes: g.27713.CDS.2793

30. deoxyinosine transport in via proton symport
   Deoxyinosine [extracellular space] + H+ [extracellular space] => Deoxyinosine [cytosol] + H+ [cytosol]
   Genes: g.27713.CDS.2793

31. deoxyuridine transport in via proton symport
   Deoxyuridine [extracellular space] + H+ [extracellular space] => Deoxyuridine [cytosol] + H+ [cytosol]
   Genes: g.27713.CDS.2793

32. iron (II) transport via ABC system
   ATP [cytosol] + Fe2+ [extracellular space] + H2O [cytosol] => ADP [cytosol] + Fe2+ [cytosol] + H+ [cytosol] + phosphate [cytosol]
   Genes: g.27713.CDS.229

33. Fe2 NAD oxidoreductase
   2 Fe2+ + H+ + NAD+ <=> 2 Fe3+ + NADH  (cytosol)
   Genes: g.27713.CDS.1614

34. iron (III) transport via ABC system, EC 3.6.3.30
   ATP [cytosol] + Fe3+ [extracellular space] + H2O [cytosol] => ADP [cytosol] + Fe3+ [cytosol] + H+ [cytosol] + phosphate [cytosol]
   Genes: unknown gene

35. formate transport in via proton symport
   Formate [extracellular space] + H+ [extracellular space] <=> Formate [cytosol] + H+ [cytosol]

36. Galactitol transport via PEP:Pyr PTS
   galactitol [extracellular space] + Phosphoenolpyruvate [cytosol] => Galactitol 1-phosphate [cytosol] + pyruvate [cytosol]
   Genes: unknown gene and g.27713.CDS.44 and unknown genes

37. galacturonate transport in via proton symport
   D-Galacturonate [cytosol] + H+ [cytosol] <=> D-Galacturonate [extracellular space] + H+ [extracellular space]
   Genes: g.27713.CDS.1012

38. D-Galactose Transport via Proton Symport
   D-Galactose [extracellular space] + 2 H+ [extracellular space] <=> D-Galactose [cytosol] + 2 H+ [cytosol]
   Genes: g.27713.CDS.1789

39. Glycoaldehydye reversible transport
   glycolaldehyde [extracellular space] <=> glycolaldehyde [cytosol]

40. glucuronate transport in via proton symport
   D-glucuronate [extracellular space] + H+ [extracellular space] <=> D-glucuronate [cytosol] + H+ [cytosol]
   Genes: g.27713.CDS.1012

41. D-glucose transport via ABC system, EC 3.6.3.17
   ATP [cytosol] + D-glucose [extracellular space] + H2O [cytosol] => ADP [cytosol] + D-glucose [cytosol] + H+ [cytosol] + phosphate [cytosol]

42. L-glutamine reversible transport via proton symport
   L-glutamine [extracellular space] + H+ [extracellular space] <=> L-glutamine [cytosol] + H+ [cytosol]

43. L-glutamate transport via proton symport, reversible
   L-glutamate(1-) [extracellular space] + H+ [extracellular space] <=> L-glutamate(1-) [cytosol] + H+ [cytosol]

44. Glycerol Transport via Channel
   Glycerol [cytosol] <=> Glycerol [extracellular space]

45. Guanosine Transport in via Proton Symport Reversible
   Guanosine [extracellular space] + H+ [extracellular space] <=> Guanosine [cytosol] + H+ [cytosol]
   Genes: g.27713.CDS.2793

46. glutathione transport
   Reduced glutathione [extracellular space] => Reduced glutathione [cytosol]

47. Transport of Guanine
   Guanine [extracellular space] <=> Guanine [cytosol]

48. guanine transport in via proton symport
   Guanine [extracellular space] + H+ [extracellular space] => Guanine [cytosol] + H+ [cytosol]

49. H2O Transport via Diffusion
   H2O [extracellular space] <=> H2O [cytosol]
   Genes: unknown gene

50. Heme transport via ABC system, EC 3.6.3.41
   ATP [cytosol] + H2O [cytosol] + Protoheme [extracellular space] => ADP [cytosol] + H+ [cytosol] + Protoheme [cytosol] + phosphate [cytosol]
   Genes: unknown gene

51. Mercury (Hg+2) ABC transporter
   ATP [cytosol] + H2O [cytosol] + Hg2+ [cytosol] => ADP [cytosol] + H+ [cytosol] + Hg2+ [extracellular space] + phosphate [cytosol]
   Genes: g.27713.CDS.3286 or g.27713.CDS.862

52. Inosine Transport in via Proton Symport, Reversible
   H+ [extracellular space] + Inosine [extracellular space] <=> H+ [cytosol] + Inosine [cytosol]
   Genes: g.27713.CDS.2793

53. lactose transport via ABC system (import)
   ATP [cytosol] + H2O [cytosol] + Lactose [extracellular space] => ADP [cytosol] + H+ [cytosol] + Lactose [cytosol] + phosphate [cytosol]

54. L-lysine transport out via proton antiport reversible
   H+ [extracellular space] + L-lysinium(1+) [cytosol] <=> H+ [cytosol] + L-lysinium(1+) [extracellular space]
   Genes: g.27713.CDS.1885

55. maltose transport via ABC system, EC 3.6.3.19
   ATP [cytosol] + H2O [cytosol] + Maltose [extracellular space] => ADP [cytosol] + H+ [cytosol] + Maltose [cytosol] + phosphate [cytosol]

56. mannose transport via ABC transporter
   ATP [cytosol] + H2O [cytosol] + D-Mannose [extracellular space] => ADP [cytosol] + H+ [cytosol] + D-Mannose [cytosol] + phosphate [cytosol]

57. L-methionine reversible transport via proton symport
   H+ [extracellular space] + L-methionine [extracellular space] <=> H+ [cytosol] + L-methionine [cytosol]

58. magnesium transport via ABC system, EC 3.6.3.2
   ATP [cytosol] + H2O [cytosol] + magnesium [extracellular space] => ADP [cytosol] + H+ [cytosol] + magnesium [cytosol] + phosphate [cytosol]
   Genes: unknown gene

59. Menaquinone Secretion/ Uptake (Menaquinone 8)
   Menaquinone 8 [cytosol] <=> Menaquinone 8 [extracellular space]

60. manganese transport in via proton symport
   H+ [extracellular space] + Mn2+ [extracellular space] => H+ [cytosol] + Mn2+ [cytosol]
   Genes: unknown gene

61. Nicotinic acid transport by proton symport reversible
   H+ [cytosol] + Nicotinate [cytosol] <=> H+ [extracellular space] + Nicotinate [extracellular space]

62. Sodium Proton Antiporter (H:Na Is 1:1)
   H+ [extracellular space] + Sodium [cytosol] <=> H+ [cytosol] + Sodium [extracellular space]
   Genes: g.27713.CDS.3169 or g.27713.CDS.266 or (unknown gene and g.27713.CDS.266)

63. Nicotinamide transport by proton symport reversible
   H+ [cytosol] + Nicotinamide [cytosol] <=> H+ [extracellular space] + Nicotinamide [extracellular space]

64. Transport of Ammonium ion
   Ammonium [extracellular space] <=> Ammonium [cytosol]
   Genes: g.27713.CDS.1895

65. O2 Transport (Diffusion)
   O2 [extracellular space] <=> O2 [cytosol]
   Genes: unknown gene

66. Octadecanoate transport via proton symport
   H+ [extracellular space] + octadecanoate (n-C18:0) [extracellular space] => H+ [cytosol] + octadecanoate (n-C18:0) [cytosol]
   Genes: unknown gene

67. Fatty Acid Transport via Diffusion
   octadecenoate (n-C18:1) [extracellular space] <=> octadecenoate (n-C18:1) [cytosol]

68. orntithine reversible transport in via proton symport
   H+ [extracellular space] + Ornithine [extracellular space] <=> H+ [cytosol] + Ornithine [cytosol]

69. Lead (Pb+2) ABC transporter
   ATP [cytosol] + H2O [cytosol] + Lead [cytosol] => ADP [cytosol] + H+ [cytosol] + Lead [extracellular space] + phosphate [cytosol]
   Genes: g.27713.CDS.862 or g.27713.CDS.3286

70. L-phenylalanine reversible transport via proton symport
   H+ [extracellular space] + L-phenylalanine [extracellular space] <=> H+ [cytosol] + L-phenylalanine [cytosol]

71. phosphate transport via ABC system, EC 3.6.3.27
   ATP [cytosol] + H2O [cytosol] + phosphate [extracellular space] => ADP [cytosol] + H+ [cytosol] + 2 phosphate [cytosol]

72. Transport of Orthophosphate
   H+ [extracellular space] + phosphate [extracellular space] <=> H+ [cytosol] + phosphate [cytosol]
   Genes: g.27713.CDS.2875 or g.27713.CDS.359 or g.27713.CDS.2958

73. PIt7ir
   3 Sodium [extracellular space] + phosphate [extracellular space] => 3 Sodium [cytosol] + phosphate [cytosol]
   Genes: g.27713.CDS.1689

74. propionate transporter, irreversible
   propionate [cytosol] => propionate [extracellular space]

75. Diphosphate export via proton symport
   H+ [cytosol] + Diphosphate [cytosol] => H+ [extracellular space] + Diphosphate [extracellular space]
   Genes: g.27713.CDS.2958 or g.27713.CDS.2875 or g.27713.CDS.359

76. raffinose transport via ABC system (import)
   ATP [cytosol] + H2O [cytosol] + Raffinose [extracellular space] => ADP [cytosol] + H+ [cytosol] + phosphate [cytosol] + Raffinose [cytosol]

77. L-serine reversible transport via proton symport
   H+ [extracellular space] + L-serine [extracellular space] <=> H+ [cytosol] + L-serine [cytosol]

78. Siroheme transport via ABC system
   ATP [cytosol] + H2O [cytosol] + Siroheme [extracellular space] => ADP [cytosol] + H+ [cytosol] + phosphate [cytosol] + Siroheme [cytosol]

79. sulfate transport in via proton symport
   H+ [extracellular space] + sulfate [extracellular space] <=> H+ [cytosol] + sulfate [cytosol]
   Genes: g.27713.CDS.2116 or g.27713.CDS.2260

80. spermidine transport via ABC system, EC 3.6.3.31
   ATP [cytosol] + H2O [cytosol] + Spermidine [extracellular space] => ADP [cytosol] + H+ [cytosol] + phosphate [cytosol] + Spermidine [cytosol]
   Genes: unknown gene

81. succinate transport via proton symport
   H+ [extracellular space] + Succinate [extracellular space] <=> H+ [cytosol] + Succinate [cytosol]

82. Thymidine Transport in via Proton Symport Reversible
   H+ [extracellular space] + Thymidine [extracellular space] <=> H+ [cytosol] + Thymidine [cytosol]
   Genes: g.27713.CDS.2793

83. Thiamine Transport in via Proton Antiport
   H+ [cytosol] + Thiamin [extracellular space] <=> H+ [extracellular space] + Thiamin [cytosol]
   Genes: unknown gene

84. L-threonine reversible transport via proton symport
   H+ [extracellular space] + L-threonine [extracellular space] <=> H+ [cytosol] + L-threonine [cytosol]

85. Tetradecanoate transport via proton symport
   H+ [extracellular space] + tetradecanoate (n-C14:0) [extracellular space] => H+ [cytosol] + tetradecanoate (n-C14:0) [cytosol]
   Genes: unknown gene

86. uracil transport in via proton symport
   H+ [extracellular space] + uracil [extracellular space] => H+ [cytosol] + uracil [cytosol]

87. Urea Transport via Facilitate Diffusion
   Urea [extracellular space] <=> Urea [cytosol]
   Genes: g.27713.CDS.861

88. Uridine Transport in via Proton Symport Reversible
   H+ [extracellular space] + Uridine [extracellular space] <=> H+ [cytosol] + Uridine [cytosol]
   Genes: g.27713.CDS.2793

89. L-valine reversible transport via proton symport
   H+ [extracellular space] + L-valine [extracellular space] <=> H+ [cytosol] + L-valine [cytosol]

90. xanthine transport in via proton symport
   H+ [extracellular space] + Xanthine [extracellular space] => H+ [cytosol] + Xanthine [cytosol]
   Genes: g.27713.CDS.3298

91. D-xylose transport via ABC system
   ATP [cytosol] + H2O [cytosol] + aldehydo-D-xylose [extracellular space] => ADP [cytosol] + H+ [cytosol] + phosphate [cytosol] + aldehydo-D-xylose [cytosol]

92. D-Xylose Reversible Transport
   aldehydo-D-xylose [extracellular space] <=> aldehydo-D-xylose [cytosol]
   Genes: g.27713.CDS.1789 or (unknown gene and g.27713.CDS.1432)

93. zinc transport via ABC system, EC 3.6.3.5
   ATP [cytosol] + H2O [cytosol] + Zinc [extracellular space] => ADP [cytosol] + H+ [cytosol] + phosphate [cytosol] + Zinc [cytosol]
   Genes: g.27713.CDS.2338 and g.27713.CDS.1470 and g.27713.CDS.1353

94. Major Facilitator(MFS) TCDB:2.A.1.14.6
   Chloride [extracellular space] <=> Chloride [cytosol]
   Genes: g.27713.CDS.1230

95. Copper transport via ABC system, EC 3.6.3.4
   ATP [cytosol] + Cu2+ [extracellular space] + H2O [cytosol] => ADP [cytosol] + Cu2+ [cytosol] + H+ [cytosol] + phosphate [cytosol]
   Genes: g.27713.CDS.862 or g.27713.CDS.3286

96. Copper export via ATPase, EC 3.6.3, 3.6.3.4
   ATP [cytosol] + Cu2+ [cytosol] + H2O [cytosol] => ADP [cytosol] + Cu2+ [extracellular space] + H+ [cytosol] + phosphate [cytosol]
   Genes: g.27713.CDS.3286 or g.27713.CDS.862

97. H+/K+ Gastric/Non-Gastric P-ATPase And ABC ATPase, EC 3.6.3.10, 3.6.3.12
   ATP [cytosol] + H2O [cytosol] + potassium [extracellular space] => ADP [cytosol] + H+ [extracellular space] + potassium [cytosol] + phosphate [cytosol]
   Genes: g.27713.CDS.2501 or g.27713.CDS.2531 or g.27713.CDS.2637

98. potassium transport via uniport reversible (facilitated diffusion)
   potassium [extracellular space] <=> potassium [cytosol]
   Genes: g.27713.CDS.350

99. potassium proton antiporter irreversible
   H+ [extracellular space] + potassium [cytosol] => H+ [cytosol] + potassium [extracellular space]
   Genes: g.27713.CDS.1084 or g.27713.CDS.2519

Genes: g.27713.CDS.2793, g.27713.CDS.712, g.27713.CDS.532, g.27713.CDS.1789, g.27713.CDS.862, g.27713.CDS.3286, g.27713.CDS.1379, g.27713.CDS.1918, g.27713.CDS.1614, g.27713.CDS.229, g.27713.CDS.44, g.27713.CDS.1012, g.27713.CDS.2501, g.27713.CDS.2531, g.27713.CDS.2637, g.27713.CDS.350, g.27713.CDS.1084, g.27713.CDS.2519, g.27713.CDS.1885, g.27713.CDS.3169, g.27713.CDS.266, g.27713.CDS.1895, g.27713.CDS.2875, g.27713.CDS.359, g.27713.CDS.2958, g.27713.CDS.1689, g.27713.CDS.2116, g.27713.CDS.2260, g.27713.CDS.861, g.27713.CDS.3298, g.27713.CDS.1432, g.27713.CDS.2338, g.27713.CDS.1470, g.27713.CDS.1353, g.27713.CDS.1230